Iron uptake and metabolism in an organism or community that the file does not name
Subsystem of SRR9205693.asm1 (Gibbons-Lab/2021_microbiome_course_data), a genome-scale metabolic model of an organism or community that the file does not name. It holds 6 reactions and 4 genes.
The model file names no subsystems; reactions are grouped by the subsystem or pathway that their identifiers have in BiGG, VMH, KEGG or MetaCyc, so a group may be only a fragment of its pathway.

1. Iron transport from ferric dicitrate via ABC system  periplasm
   ATP [cytosol] + Fe(III)dicitrate [periplasm] + H2O [cytosol] => ADP [cytosol] + Fe(III)dicitrate [cytosol] + H+ [cytosol] + Phosphate [cytosol]
   Genes: k141_47_194 or (k141_61_354 and k141_61_355)

2. Ferric dicitrate chelation
   2 Citrate + Iron (Fe3+) <=> Fe(III)dicitrate  (cytosol)
   Genes: none (spontaneous)

3. Ferrypioverdine  Pputida specific  Ton dependent transport
   Ferrypyoverdine P putida KT2440 specific [extracellular space] + H+ [periplasm] => Ferrypyoverdine P putida KT2440 specific [periplasm] + H+ [cytosol]

4. Ferrypyoverdine  dissociation reduction  Pputida specific
   2 Ferrypyoverdine P putida KT2440 specific + Reduced pyrroloquinoline-quinone <=> 2 Fe2+ + 2 H+ + Pyrroloquinoline-quinone + 2 Pyoverdine P putida specific  (periplasm)

5. Pyoverdine export system
   ATP [cytosol] + H2O [cytosol] + Pyoverdine P putida specific [periplasm] => ADP [cytosol] + H+ [cytosol] + Phosphate [cytosol] + Pyoverdine P putida specific [extracellular space]
   Genes: k141_47_8

6. Ferripyoverdine complex formation  P putida KT2440 specific
   Iron (Fe3+) + Pyoverdine P putida specific <=> Ferrypyoverdine P putida KT2440 specific  (extracellular space)
   Genes: none (spontaneous)